Aminosugar metabolism in Vibrio parahaemolyticus BB22OP
Subsystem of AGORA2 Vibrio parahaemolyticus BB22OP, a genome-scale metabolic model of Vibrio parahaemolyticus BB22OP, version 2.01. It holds 17 reactions and 35 genes.

1. Hexosaminidase, EC 3.2.1.52
   N,N-diacetylchitobiose + Water <-> 2 N-acetyl-D-glucosamine  (cytosol)
   Genes: WP_005461264.1 or WP_015296363.1 or VPBB_RS03730

2. N-Acetylglucosamine Kinase, EC 2.7.1.59
   N-acetyl-D-glucosamine + ATP -> N-acetyl-D-glucosamine 6-phosphate(2-) + ADP + proton  (cytosol)

3. Phosphoacetylglucosamine Mutase, EC 5.4.2.3
   N-acetyl-D-glucosamine 6-phosphate(2-) <-> N-Acetyl-D-glucosamine 1-phosphate  (cytosol)
   Genes: WP_015297216.1 or VPBB_RS11465

4. ATP:N-acetyl-D-glucosamine 1-phosphotransferase
   N-acetyl-D-glucosamine + ATP <-> N-Acetyl-D-glucosamine 1-phosphate + ADP + proton  (cytosol)
   Genes: WP_015296124.1 or VPBB_RS01045

5. UDP-N-Acetylglucosamine Diphosphorylase, EC 2.7.7.23
   N-Acetyl-D-glucosamine 1-phosphate + proton + UTP -> Diphosphate + UDP-N-acetyl-alpha-D-glucosamine(2-)  (cytosol)
   Genes: 1211705.3.2970_5_4.peg

6. UDP-N-acetylglucosamine 2-epimerase, EC 5.1.3.14
   UDP-N-acetyl-alpha-D-glucosamine(2-) <-> UDP-N-acetyl-D-mannosamine  (cytosol)
   Genes: VPBB_RS01180 or WP_029825596.1

7. UDP-N-acetyl-D-mannosamine oxidoreductase, EC 1.1.1.336
   Water + 2 Nicotinamide adenine dinucleotide + UDP-N-acetyl-D-mannosamine -> 3 proton + 2 Nicotinamide adenine dinucleotide - reduced + UDP-N-acetyl-D-mannosaminouronate  (cytosol)
   Genes: VPBB_RS01185

8. UDP-N-acetyl-D-glucosamine 2-epimerase (Hydrolysis), EC 3.2.1.183, 5.1.3.14, 5.1.3.7
   Water + UDP-N-acetyl-alpha-D-glucosamine(2-) <-> N-acetyl-D-mannosamine + proton + UDP  (cytosol)
   Genes: WP_029825596.1 or VPBB_RS01180

9. UDP-N-Acetylglucosamine 4-Epimerase, EC 5.1.3.7
   UDP-N-acetyl-alpha-D-glucosamine(2-) <-> UDP-N-acetyl-D-galactosamine(2-)  (cytosol)
   Genes: WP_029825598.1 or WP_025632372.1 or WP_005498859.1 or VPBB_RS01255 or VPBB_RS11305 or VPBB_RS19360

10. UDP-N-acetylglucosamine acyltransferase, EC 2.3.1.129
   (R)-3-Hydroxytetradecanoyl-[acyl-carrier protein] + UDP-N-acetyl-alpha-D-glucosamine(2-) <-> acyl carrier protein + UDP-3-O-(3-hydroxytetradecanoyl)-N-acetylglucosamine  (cytosol)
   Genes: VPBB_RS10760 or WP_005456706.1

11. UDP-N-acetylglucosamine 1-carboxyvinyltransferase (EC 2.5.1.7)
   Phosphoenolpyruvate + UDP-N-acetyl-alpha-D-glucosamine(2-) <-> hydrogenphosphate + UDP-N-acetyl-3-O-(1-carboxyvinyl)-D-glucosamine  (cytosol)
   Genes: VPBB_RS12710 or WP_005455110.1

12. N-Acetylglucosamine-6-Phosphate Deacetylase, EC 3.5.1.25
   N-acetyl-D-glucosamine 6-phosphate(2-) + Water -> Acetate + D-Glucosamine 6-phosphate  (cytosol)
   Genes: VPBB_RS04040 or WP_015296388.1

13. Glucosamine-6-Phosphate Deaminase, EC 3.5.99.6
   D-Glucosamine 6-phosphate + Water -> D-Fructose 6-phosphate + Ammonium  (cytosol)
   Genes: WP_005464933.1 or VPBB_RS15385

14. Glutamine-Fructose-6-Phosphate Transaminase, EC 2.6.1.16
   D-Fructose 6-phosphate + L-glutamine -> D-Glucosamine 6-phosphate + L-glutamate  (cytosol)
   Genes: 1211705.3.368.peg

15. CDPglucose 4,6-hydro-lyase, EC 4.2.1.45
   CDPglucose -> CDP-4-dehydro-6-deoxy-D-glucose + Water  (cytosol)
   Genes: VPBB_RS06100 or WP_015296589.1

16. UDPglucosamine 4-epimerase
   UDP-glucosamine <-> UDP-galactosamine  (cytosol)
   Genes: VPBB_RS19360 or VPBB_RS11305 or WP_025632372.1 or VPBB_RS01255 or WP_005498859.1 or WP_029825598.1

17. Acetyl-CoA:N-acetylneuraminate 4-O-acetyltransferase
   Acetyl-CoA + N-acetylneuraminate <-> N-Acetyl-4-O-acetylneuraminate + Coenzyme A  (cytosol)
   Genes: WP_015297001.1 or WP_029826614.1 or WP_015296781.1 or WP_015313129.1 or WP_015313017.1 or WP_015313153.1 or WP_015313616.1